SRR9206082.asm1 (Gibbons-Lab/2021_microbiome_course_data): Exchange and demand reactions
Organism: an organism or community that the file does not name
242 reactions.

Boundary reactions, cytosol, leaves the system: P-Cresol; S-Adenosyl-4-methylthio-2-oxobutanoate; Lipoate (protein bound); Siroheme.

Boundary reactions, extracellular space, both ways: (S)-Propane-1,2-diol; 1,4-alpha-D-glucan; 2',3'-Cyclic AMP; 2',3'-Cyclic CMP; 2',3'-Cyclic GMP; 2',3'-Cyclic UMP; 2,5-diketo-D-gluconate; 2-Aminoethylphosphonate; 2-Dehydro-D-gluconate; N 2 methyl 3 5 dinitrophenyl 4 methyl 3 5 dinitroaniline; 2 methylpropanoic acid; 2-Phosphoglycolate; N N bis 3 5 dinitrotolyl amine; 3 AMP; 3 CMP; 3 methylbutanoic acid; 3 UMP; 4-Amino-5-hydroxymethyl-2-methylpyrimidine; 4-Hydroxy-benzyl alcohol; 4-Hydroxyphenylacetate; Trans 4 Hydroxy L proline; 4 Oxopentanoate; 5'-deoxyribose; 5-Methylthio-D-ribose; L-alanine-D-glutamate-meso-2,6-diaminoheptanedioate-D-alanine; L-alanine-D-glutamate-meso-2,6-diaminoheptanedioate; L-alanine-D-glutamate; L-alanine-L-glutamate; Alpha L Arabinan; L-Cysteate; 3 Hydroxy 10 phenyldecanoic acid; 3 Hydroxy 7 phenylheptanoic acid; 3 Hydroxy 6 phenylhexanoic acid; 3 Hydroxy 9 phenylnonanoic acid; 3 Hydroxy 8 phenyloctanoic acid; 3 Hydroxy 5 phenylpentanoic acic; 4-aminobenzoate-glutamate; L Arabinitol; Acetaldehyde; N-Acetyl-L-glutamate; R Acetoin; Acetamide; Adenine; D-Alanine; L-Alanine; Alginate 5 units of D mannuronate completelly acetylated; D-Allose; N-Acetyl-D-glucosamine(anhydrous)N-Acetylmuramic acid; D Arabinose; L-Arabinose; Alpha-L-Arabinan (3 subunits); L-Arginine; L-Asparagine; Arsenite; L-Aspartate; Biotin; Benzoate; Calcium; L-Carnosine; Cellobiose; Choline; Choline sulfate; Chsterol c; Citrate; Chloride; Carboxymycobactin T (R=8 carbon, final carbon is carboxyl group); CO2; Carbon monoxide; Coenzyme A; Co2+; L-Carnitine; Copper; L-Cysteine; 2,3-dihydroxybenzoate; DAMP; Decanoate (n-C10:0); DCMP; DGMP; DIMP C10H12N4O7P; Deoxyribose; DTMP; DUMP; 1-deoxy-D-xylulose; Enterochelin; Formaldehyde; Fe2+; Iron (Fe3+); Fe(III)dicitrate; 2-3-dihydroxybenzoylserine trimer-Fe-III; Ferrypyoverdine P putida KT2440 specific; Fe-enterobactin; Folate; D-Fructose; L-Fucose; Fumarate; Sn-Glycero-3-phosphocholine; Glycerophosphoglycerol; Glycerophosphoserine; Beta D-Galactose; D-Galactose; D-Galactarate; D-Galactonate; D Galactarate; Galactitol; D-Galacturonate; Glycolaldehyde; D-Glucose; D Gluconate; D-Glucuronate; L-Glutamine; L-Glutamate; Beta-1,3/1,4-glucan (Barley, n=4, Glc beta1->3,4 Glc); Beta-1,3/1,4-glucan (Barley, n=6, Glc beta1->3,4 Glc); Glycine; D-Glyceraldehyde; Glycine betaine; Glycerol 3-phosphate; Glycerol; Glycolate; Reduced glutathione; Guanine; Hydrogen; Hydrogen peroxide; H2O; Hydrogen sulfide; H+; Hydroxylamine; Bicarbonate; 3-[(3aS,4S,5R,7aS)-5-hydroxy-7a-methyl-1-oxo-octahydro-1H-indene-4-carboxylate; L-Histidine; Heptanoate; Hexanoate (n-C6:0); Isobutanol; L-Isoleucine; IMP; Indole; Myo-Inositol; Iron bound extracellular staphyloferrin A; Iron bound extracellular staphyloferrin B; Potassium; D-Lactate; L-Lactate; Lactose; L-Leucine; Lipoate; Laminaribiose; L-Lysine; L-Lyxose; M-Xylene; D-Malate.

Boundary reactions, extracellular space, both ways: L-Malate; Maltose; D-Mannose; Mannotetraose; Methanol; D-Methionine; L-Methionine; L methionine R oxide; L Methionine S oxide; Magnesium; Manganese; Molybdate; Methanesulfonate; Nitrogen; Ammonium; Nitrite; Nitrate; Nitric oxide; O2; Octadecenoate (n-C18:1); Octanoate (n-C8:0); Ornithine; Oxalate; P-methyltoluene; Phenylacetaldehyde; Phenethylamine; L-Phenylalanine; 10 Phenyldecanoic acid; 7 Phenylheptanoic acid; 6 Phenylhexanoic acid; Protoheme; 9 Phenylnonanoic acid; 8 Phenyloctanoic acid; 5 phenylvaleric acid; Phosphate; Pimelate; Diphosphate; L-Proline; L-Prolinylglycine; Pentanoate; Putrescine; Pyoverdine P putida specific; Raffinose; D-Ribose; Riboflavin C17H20N4O6; L-Rhamnose; Sulfur; Salicylate; Salmochelin-S4; Salmochelin-S4-Fe-III; D-Sorbitol; Selenate; D-Serine; L-Serine; Siroheme; Selenite; Sulfite; Sulfate; Spermidine; Staphyloferrin A; Staphyloferrin B; Succinate; Sucrose; D-tartrate; Taurine; Tetrathionate; Thiamin; L-Threonine; Thymine; 2 4 6 Trinitrotoluene; Toluene; Trehalose; L-Tryptophan; L-Tyrosine; UDP-N-acetyl-D-glucosamine; Undecaprenyl diphosphate; Undecaprenyl phosphate; Uracil; Urate; Urea; L-Valine; Xanthine; Xanthosine 5'-phosphate; Xylotriose; D-Xylose; Xylan (4 backbone units, 1 glcur side chain); Xylobiose; Zinc.